A KEGG organism pathway
Organism: Hydrogenophaga sp. YM1 (Prokaryotes > Bacteria > Betaproteobacteria > Hydrogenophaga) (part 2 of 2)
Derived from the reference map by orthology, which does not show that the pathway is active here.

## Reaction sequence 14 (genes listed for only part of it)
Step 2: Malonyl-[acp] methyl ester => 3-Ketoglutaryl-[acp] methyl ester. Malonyl-[acp] methyl ester + Malonyl-[acyl-carrier protein] <=> 3-Ketoglutaryl-[acp] methyl ester + CO2 + Acyl-carrier protein (R10115, EC 2.3.1.179, 2.3.1.41). Catalysed by 3-oxoacyl-[acyl-carrier-protein] synthase I: JNX00_09920; 3-oxoacyl-[acyl-carrier-protein] synthase II: JNX00_09865, fabF (JNX00_15930).
Step 3: 3-Ketoglutaryl-[acp] methyl ester => 3-Hydroxyglutaryl-[acp] methyl ester. 3-Ketoglutaryl-[acp] methyl ester + NADPH + H+ <=> 3-Hydroxyglutaryl-[acp] methyl ester + NADP+ (R10116, EC 1.1.1.100). Catalysed by 3-oxoacyl-[acyl-carrier protein] reductase: JNX00_07425, JNX00_07755, JNX00_09620, fabG (JNX00_09935), fabG (JNX00_13430), fabG (JNX00_15940), JNX00_19845.
Step 4: 3-Hydroxyglutaryl-[acp] methyl ester => Enoylglutaryl-[acp] methyl ester. 3-Hydroxyglutaryl-[acp] methyl ester <=> Enoylglutaryl-[acp] methyl ester + H2O (R10117, EC 4.2.1.59). Catalysed by 3-hydroxyacyl-[acyl-carrier-protein] dehydratase: fabZ (JNX00_13810).
Step 5: Enoylglutaryl-[acp] methyl ester => Glutaryl-[acp] methyl ester. Enoylglutaryl-[acp] methyl ester + NADPH + H+ <=> Glutaryl-[acp] methyl ester + NADP+ (R10118, EC 1.3.1.10). Catalysed by enoyl-[acyl-carrier protein] reductase I: fabI (JNX00_10945).
Step 6: Glutaryl-[acp] methyl ester => 3-Ketopimeloyl-[acp] methyl ester. Glutaryl-[acp] methyl ester + Malonyl-[acyl-carrier protein] <=> 3-Ketopimeloyl-[acp] methyl ester + CO2 + Acyl-carrier protein (R10119, EC 2.3.1.179, 2.3.1.41). Catalysed by 3-oxoacyl-[acyl-carrier-protein] synthase I: JNX00_09920; 3-oxoacyl-[acyl-carrier-protein] synthase II: JNX00_09865, fabF.
Step 7: 3-Ketopimeloyl-[acp] methyl ester => 3-Hydroxypimeloyl-[acp] methyl ester. 3-Ketopimeloyl-[acp] methyl ester + NADPH + H+ <=> 3-Hydroxypimeloyl-[acp] methyl ester + NADP+ (R10120, EC 1.1.1.100). Catalysed by 3-oxoacyl-[acyl-carrier protein] reductase: JNX00_07425, JNX00_07755, JNX00_09620, fabG, JNX00_19845.
Step 8: 3-Hydroxypimeloyl-[acp] methyl ester => Enoylpimeloyl-[acp] methyl ester. 3-Hydroxypimeloyl-[acp] methyl ester <=> Enoylpimeloyl-[acp] methyl ester + H2O (R10121, EC 4.2.1.59). Catalysed by 3-hydroxyacyl-[acyl-carrier-protein] dehydratase: fabZ.
Step 9: Enoylpimeloyl-[acp] methyl ester => Pimeloyl-[acyl-carrier protein] methyl ester. Enoylpimeloyl-[acp] methyl ester + NADPH + H+ <=> Pimeloyl-[acyl-carrier protein] methyl ester + NADP+ (R10122, EC 1.3.1.10). Catalysed by enoyl-[acyl-carrier protein] reductase I: fabI.
Step 10: Pimeloyl-[acyl-carrier protein] methyl ester => Pimeloyl-[acyl-carrier protein]. Reaction R09725. No gene is listed for this step.

## Reaction sequence 15 (genes listed for only part of it)
Step 1: L-Tryptophan => L-Formylkynurenine. L-Tryptophan + Oxygen <=> L-Formylkynurenine (R00678, EC 1.13.11.11). Catalysed by tryptophan 2,3-dioxygenase: kynA (JNX00_15660).
Step 2: L-Formylkynurenine => L-Kynurenine. L-Formylkynurenine + H2O <=> Formate + L-Kynurenine (R01959, EC 3.5.1.9). Catalysed by arylformamidase: kynB (JNX00_15650).
Step 3: L-Kynurenine => 3-Hydroxy-L-kynurenine. Reaction R01960. No gene is listed for this step.
Step 4: 3-Hydroxy-L-kynurenine => 3-Hydroxyanthranilate. 3-Hydroxy-L-kynurenine + H2O <=> 3-Hydroxyanthranilate + L-Alanine (R02668, EC 3.7.1.3). Catalysed by kynureninase: kynU (JNX00_15655).
Step 5: 3-Hydroxyanthranilate => 2-Amino-3-carboxymuconate semialdehyde. Reaction R02665. No gene is listed for this step.
Step 6: 2-Amino-3-carboxymuconate semialdehyde => Quinolinate. Quinolinate + H2O <=> 2-Amino-3-carboxymuconate semialdehyde (R04293). Non-enzymatic.
Step 7: Quinolinate => Nicotinate D-ribonucleotide. Reaction R03348 (nadC), as in step 3 of reaction sequence 5.
Step 8: Nicotinate D-ribonucleotide => Deamino-NAD+. Reaction R03005 (nadD), as in step 4 of reaction sequence 5.
Step 9: Deamino-NAD+ => NAD+. Reaction R00189 (nadE), as in step 5 of reaction sequence 5. Alternatively: Reaction R00257 (JNX00_14625), as in step 5 of reaction sequence 5.

## Reaction sequence 16
Step 1: L-Glutamine => Carbamoyl phosphate. 2 ATP + L-Glutamine + HCO3- + H2O <=> 2 ADP + Orthophosphate + L-Glutamate + Carbamoyl phosphate (R00575, EC 6.3.5.5). Catalysed by carbamoyl-phosphate synthase large subunit: carB (JNX00_13775); carbamoyl-phosphate synthase small subunit: carA (JNX00_13785).
Step 2: Carbamoyl phosphate => N-Carbamoyl-L-aspartate. Carbamoyl phosphate + L-Aspartate <=> Orthophosphate + N-Carbamoyl-L-aspartate (R01397, EC 2.1.3.2). Catalysed by aspartate carbamoyltransferase catalytic subunit: JNX00_16865.
Step 3: N-Carbamoyl-L-aspartate => (S)-Dihydroorotate. (S)-Dihydroorotate + H2O <=> N-Carbamoyl-L-aspartate (R01993, EC 3.5.2.3). Catalysed by dihydroorotase: JNX00_00040, JNX00_16855, pyrC (JNX00_17595).
Step 4: (S)-Dihydroorotate => Orotate. (S)-Dihydroorotate + Quinone <=> Orotate + Hydroquinone (R01868, EC 1.3.5.2). Catalysed by dihydroorotate dehydrogenase: JNX00_09375.
Step 5: Orotate + 5-Phospho-alpha-D-ribose 1-diphosphate => Orotidine 5'-phosphate. Orotidine 5'-phosphate + Diphosphate <=> Orotate + 5-Phospho-alpha-D-ribose 1-diphosphate (R01870, EC 2.4.2.10). Catalysed by orotate phosphoribosyltransferase: pyrE (JNX00_01265).
Step 6: Orotidine 5'-phosphate => UMP. Orotidine 5'-phosphate <=> UMP + CO2 (R00965, EC 4.1.1.23). Catalysed by orotidine-5'-phosphate decarboxylase: pyrF (JNX00_19280).

## Reaction sequence 17 (genes listed for only part of it)
Step 1: Chorismate <=> 4-Hydroxybenzoate. 4-Hydroxybenzoate + Pyruvate <=> Chorismate (R01302, EC 4.1.3.40). Catalysed by chorismate lyase / 3-hydroxybenzoate synthase: JNX00_09950.
Step 2: 4-Hydroxybenzoate + all-trans-Polyprenyl diphosphate => 4-Hydroxy-3-polyprenylbenzoate. all-trans-Polyprenyl diphosphate + 4-Hydroxybenzoate <=> 4-Hydroxy-3-polyprenylbenzoate + Diphosphate (R05000, EC 2.5.1.39). Catalysed by 4-hydroxybenzoate polyprenyltransferase: ubiA (JNX00_19070).
Step 3: 4-Hydroxy-3-polyprenylbenzoate => 2-Polyprenylphenol. Reaction R04985. No gene is listed for this step.
Step 4: 2-Polyprenylphenol => 2-Polyprenyl-6-hydroxyphenol. Reaction R08768. No gene is listed for this step.
Step 5: 2-Polyprenyl-6-hydroxyphenol => 2-Polyprenyl-6-methoxyphenol. 2-Polyprenyl-6-hydroxyphenol + S-Adenosyl-L-methionine <=> 2-Polyprenyl-6-methoxyphenol + S-Adenosyl-L-homocysteine (R08769, EC 2.1.1.222). Catalysed by 2-polyprenyl-6-hydroxyphenyl methylase / 3-demethylubiquinone-9 3-methyltransferase: ubiG (JNX00_08270).
Step 6: 2-Polyprenyl-6-methoxyphenol => 2-Methoxy-6-all-trans-polyprenyl-1,4-benzoquinol. Reaction R12658. No gene is listed for this step.
Step 7: 2-Methoxy-6-all-trans-polyprenyl-1,4-benzoquinol => 5-Methoxy-2-methyl-3-(all-trans-polyprenyl)benzene-1,4-diol. S-Adenosyl-L-methionine + 2-Methoxy-6-all-trans-polyprenyl-1,4-benzoquinol <=> S-Adenosyl-L-homocysteine + 5-Methoxy-2-methyl-3-(all-trans-polyprenyl)benzene-1,4-diol (R09737, EC 2.1.1.201). Catalysed by demethylmenaquinone methyltransferase / 2-methoxy-6-polyprenyl-1,4-benzoquinol methylase: ubiE (JNX00_05180).
Step 8: 5-Methoxy-2-methyl-3-(all-trans-polyprenyl)benzene-1,4-diol => 3-Demethylubiquinol. 5-Methoxy-2-methyl-3-(all-trans-polyprenyl)benzene-1,4-diol + Reduced acceptor + Oxygen <=> 3-Demethylubiquinol + Acceptor + H2O (R12067, EC 1.14.99.60). Catalysed by 3-demethoxyubiquinol 3-hydroxylase: coq7 (JNX00_04590).
Step 9: 3-Demethylubiquinol => Ubiquinol. S-Adenosyl-L-methionine + 3-Demethylubiquinol <=> S-Adenosyl-L-homocysteine + Ubiquinol (R12657, EC 2.1.1.64). Catalysed by 2-polyprenyl-6-hydroxyphenyl methylase / 3-demethylubiquinone-9 3-methyltransferase: ubiG.

## Reaction sequence 18 (genes listed for only part of it)
Step 1: D-Erythrose 4-phosphate <=> 4-Phospho-D-erythronate. Reaction R01825. No gene is listed for this step.
Step 2: 4-Phospho-D-erythronate <=> 2-Oxo-3-hydroxy-4-phosphobutanoate. Reaction R04210. No gene is listed for this step.
Step 3: 2-Oxo-3-hydroxy-4-phosphobutanoate <=> O-Phospho-4-hydroxy-L-threonine. O-Phospho-4-hydroxy-L-threonine + 2-Oxoglutarate <=> 2-Oxo-3-hydroxy-4-phosphobutanoate + L-Glutamate (R05085, EC 2.6.1.52). Catalysed by phosphoserine aminotransferase: serC (JNX00_08255).
Step 4: O-Phospho-4-hydroxy-L-threonine => 2-Amino-3-oxo-4-phosphonooxybutyrate. O-Phospho-4-hydroxy-L-threonine + NAD+ <=> 2-Amino-3-oxo-4-phosphonooxybutyrate + NADH + H+ (R05681, EC 1.1.1.262). Catalysed by 4-hydroxythreonine-4-phosphate dehydrogenase: pdxA (JNX00_04965).
Step 5: 2-Amino-3-oxo-4-phosphonooxybutyrate => 3-Amino-2-oxopropyl phosphate. 2-Amino-3-oxo-4-phosphonooxybutyrate <=> 3-Amino-2-oxopropyl phosphate + CO2 (R07406, EC 1.1.1.262). Catalysed by 4-hydroxythreonine-4-phosphate dehydrogenase: pdxA.
Step 6: 3-Amino-2-oxopropyl phosphate => Pyridoxine phosphate. 3-Amino-2-oxopropyl phosphate + 1-Deoxy-D-xylulose 5-phosphate <=> Pyridoxine phosphate + Orthophosphate + 2 H2O (R05838, EC 2.6.99.2). Catalysed by pyridoxine 5-phosphate synthase: JNX00_15870.
Step 7: Pyridoxine phosphate => Pyridoxal phosphate. Pyridoxine phosphate + Oxygen <=> Hydrogen peroxide + Pyridoxal phosphate (R00278, EC 1.4.3.5). Catalysed by pyridoxamine 5'-phosphate oxidase: pdxH (JNX00_15575).

## Reaction sequence 19 (genes listed for only part of it)
Step 1: Sulfur-carrier protein => Adenylyl-[sulfur-carrier protein]. Reaction R07459. No gene is listed for this step.
Step 2: Adenylyl-[sulfur-carrier protein] => Thiocarboxy-[sulfur-carrier protein]. Reaction R07461. No gene is listed for this step.
Step 3: New starting compound: Glycine => Iminoglycine. Glycine + Oxygen <=> Iminoglycine + Hydrogen peroxide (R07463, EC 1.4.3.19). Catalysed by glycine oxidase: JNX00_05790.
Step 4: 1-Deoxy-D-xylulose 5-phosphate + Iminoglycine + Thiocarboxy-[sulfur-carrier protein] => 2-[(2R,5Z)-2-Carboxy-4-methylthiazol-5(2H)-ylidene]ethyl phosphate. 1-Deoxy-D-xylulose 5-phosphate + Iminoglycine + Thiocarboxy-[sulfur-carrier protein] <=> 2-[(2R,5Z)-2-Carboxy-4-methylthiazol-5(2H)-ylidene]ethyl phosphate + Sulfur-carrier protein + 2 H2O (R10247, EC 2.8.1.10). Catalysed by thiazole synthase: JNX00_05780.
Step 5: 2-[(2R,5Z)-2-Carboxy-4-methylthiazol-5(2H)-ylidene]ethyl phosphate => 2-(2-Carboxy-4-methylthiazol-5-yl)ethyl phosphate. Reaction R09977. No gene is listed for this step.
Step 6: New starting compound: Aminoimidazole ribotide => 4-Amino-2-methyl-5-(phosphooxymethyl)pyrimidine. Aminoimidazole ribotide + S-Adenosyl-L-methionine <=> 4-Amino-2-methyl-5-(phosphooxymethyl)pyrimidine + 5'-Deoxyadenosine + L-Methionine + Formate + CO (R03472, EC 4.1.99.17). Catalysed by phosphomethylpyrimidine synthase: thiC (JNX00_05795).
Step 7: 4-Amino-2-methyl-5-(phosphooxymethyl)pyrimidine => 4-Amino-5-hydroxymethyl-2-methylpyrimidine diphosphate. ATP + 4-Amino-2-methyl-5-(phosphooxymethyl)pyrimidine <=> ADP + 4-Amino-5-hydroxymethyl-2-methylpyrimidine diphosphate (R04509, EC 2.7.4.7). Catalysed by hydroxymethylpyrimidine/phosphomethylpyrimidine kinase: JNX00_16920, thiD (JNX00_18355).
Step 8: 4-Amino-5-hydroxymethyl-2-methylpyrimidine diphosphate + 2-(2-Carboxy-4-methylthiazol-5-yl)ethyl phosphate => Thiamin monophosphate. Reaction R10712. No gene is listed for this step.
Step 9: Thiamin monophosphate => Thiamin diphosphate. ATP + Thiamin monophosphate <=> ADP + Thiamin diphosphate (R00617, EC 2.7.4.16). Catalysed by thiamine-monophosphate kinase: thiL (JNX00_01845).

## Reaction sequence 20 (genes listed for only part of it)
Step 1: Tetrahydrofolate => 5,10-Methylenetetrahydrofolate. 5,10-Methylenetetrahydrofolate + Glycine + H2O <=> Tetrahydrofolate + L-Serine (R00945, EC 2.1.2.1). Catalysed by glycine hydroxymethyltransferase: JNX00_08875.
Step 2: 5,10-Methylenetetrahydrofolate <=> 5,10-Methenyltetrahydrofolate. 5,10-Methylenetetrahydrofolate + NADP+ <=> 5,10-Methenyltetrahydrofolate + NADPH (R01220, EC 1.5.1.5). Catalysed by methylenetetrahydrofolate dehydrogenase (NADP+) / methenyltetrahydrofolate cyclohydrolase: folD (JNX00_13760).
Step 3: 5,10-Methenyltetrahydrofolate <=> 10-Formyltetrahydrofolate. 5,10-Methenyltetrahydrofolate + H2O <=> 10-Formyltetrahydrofolate + H+ (R01655, EC 3.5.4.9). Catalysed by methylenetetrahydrofolate dehydrogenase (NADP+) / methenyltetrahydrofolate cyclohydrolase: folD.
Step 4: 10-Formyltetrahydrofolate => Tetrahydrofolate. Reaction R00943. No gene is listed for this step.

## Further reactions
  Uroporphyrinogen III => Precorrin 2. 2 S-Adenosyl-L-methionine + Uroporphyrinogen III <=> 2 S-Adenosyl-L-homocysteine + Precorrin 2 (R03194, EC 2.1.1.107). Catalysed by uroporphyrin-III C-methyltransferase: cobA (JNX00_15255); uroporphyrinogen III methyltransferase / synthase: JNX00_05620.
  Sirohydrochlorin => Cobalt-sirohydrochlorin. Sirohydrochlorin + Cobalt ion <=> Cobalt-sirohydrochlorin + 2 H+ (R05807, EC 4.99.1.3). Catalysed by sirohydrochlorin cobaltochelatase: JNX00_14450.
  Cobyrinate => Cob(II)yrinate a,c diamide. Cobyrinate + 2 L-Glutamine + 2 ATP + 2 H2O <=> Cob(II)yrinate a,c diamide + 2 L-Glutamate + 2 ADP + 2 Orthophosphate (R05815, EC 6.3.5.11). Catalysed by cobyrinic acid a,c-diamide synthase: JNX00_10320.
  1,4-Dihydroxy-2-naphthoyl-CoA => 1,4-Dihydroxy-2-naphthoate. 1,4-Dihydroxy-2-naphthoyl-CoA + H2O <=> 1,4-Dihydroxy-2-naphthoate + CoA (R07262, EC 3.1.2.28). Catalysed by 1,4-dihydroxy-2-naphthoyl-CoA hydrolase: JNX00_00820.
  Hydrogenobyrinate => Hydrogenobyrinate a,c diamide. Hydrogenobyrinate + 2 L-Glutamine + 2 ATP + 2 H2O <=> Hydrogenobyrinate a,c diamide + 2 Orthophosphate + 2 L-Glutamate + 2 ADP (R05224, EC 6.3.5.9). Catalysed by cobyrinic acid a,c-diamide synthase: JNX00_10320.
  Demethylmenaquinol => Menaquinol. Demethylmenaquinol + S-Adenosyl-L-methionine <=> Menaquinol + S-Adenosyl-L-homocysteine (R09736, EC 2.1.1.163). Catalysed by demethylmenaquinone methyltransferase / 2-methoxy-6-polyprenyl-1,4-benzoquinol methylase: ubiE.
  Coproporphyrin III => Fe-coproporphyrin III. Fe-coproporphyrin III + 2 H+ <=> Coproporphyrin III + Fe2+ (R11329, EC 4.99.1.9). Catalysed by protoporphyrin/coproporphyrin ferrochelatase: JNX00_09055.
  D-Glucose 1-phosphate => UDP-glucose. UTP + D-Glucose 1-phosphate <=> Diphosphate + UDP-glucose (R00289, EC 2.7.7.9). Catalysed by UTP--glucose-1-phosphate uridylyltransferase: galU (JNX00_15980).
  UDP-glucose => UDP-glucuronate. UDP-glucose + H2O + 2 NAD+ <=> UDP-glucuronate + 2 NADH + 2 H+ (R00286, EC 1.1.1.22). Catalysed by UDPglucose 6-dehydrogenase: JNX00_13455.
  3-Aminopropanal => beta-Alanine. 3-Aminopropanal + NAD+ + H2O <=> beta-Alanine + NADH + H+ (R00904, EC 1.2.1.3). Catalysed by aldehyde dehydrogenase (NAD+): JNX00_01630, JNX00_09625.
  8-Amino-7-(carboxyamino)nonanoate => Dethiobiotin. 8-Amino-7-(carboxyamino)nonanoate + ATP <=> Dethiobiotin + ADP + Orthophosphate (R12934, EC 6.3.3.3). Catalysed by dethiobiotin synthetase: bioD.
  Chorismate => 4-Amino-4-deoxychorismate. Chorismate + L-Glutamine <=> 4-Amino-4-deoxychorismate + L-Glutamate (R01716, EC 2.6.1.85). Catalysed by para-aminobenzoate synthetase / 4-amino-4-deoxychorismate lyase: pabB (JNX00_17325).
  4-Amino-4-deoxychorismate => 4-Aminobenzoate. 4-Amino-4-deoxychorismate <=> 4-Aminobenzoate + Pyruvate (R05553, EC 4.1.3.38). Catalysed by para-aminobenzoate synthetase / 4-amino-4-deoxychorismate lyase: pabB.
  Phylloquinone => Phylloquinol. Phylloquinone + NADH + H+ <=> Phylloquinol + NAD+ (R03816, EC 1.6.5.2). Catalysed by NAD(P)H dehydrogenase (quinone): JNX00_08770.
  Heme => Heme O. Heme + H2O + trans,trans-Farnesyl diphosphate <=> Heme O + Diphosphate (R07411, EC 2.5.1.141). Catalysed by heme o synthase: JNX00_16665.
  Heme O => Heme A. Heme O + H2O + 2 Acceptor <=> Heme A + 2 Reduced acceptor (R07412, EC 1.17.99.9). Catalysed by heme a synthase: JNX00_16670.
  GTP => 7,8-Dihydroneopterin 3'-triphosphate. GTP + H2O <=> 7,8-Dihydroneopterin 3'-triphosphate + Formate (R00424, EC 3.5.4.16). Catalysed by GTP cyclohydrolase IA: JNX00_17415.
  7,8-Dihydroneopterin 3'-triphosphate => 6-Pyruvoyltetrahydropterin. 7,8-Dihydroneopterin 3'-triphosphate <=> 6-Pyruvoyltetrahydropterin + Triphosphate (R04286, EC 4.2.3.12). Catalysed by 6-pyruvoyltetrahydropterin/6-carboxytetrahydropterin synthase: JNX00_03810.
  Menaquinone => Menaquinol. Menaquinone + H+ + NADH <=> Menaquinol + NAD+ (R02964, EC 1.6.5.2). Catalysed by NAD(P)H dehydrogenase (quinone): JNX00_08770.
  NAD+ => NADP+. ATP + NAD+ <=> ADP + NADP+ (R00104, EC 2.7.1.23). Catalysed by NAD+ kinase: JNX00_16320.
  Dihydrofolate <=> Folate. Dihydrofolate + NAD+ <=> Folate + NADH + H+ (R02235, EC 1.5.1.3). Catalysed by dihydrofolate reductase: JNX00_08340.
  Folate => Tetrahydrofolate. Tetrahydrofolate + 2 NAD+ <=> Folate + 2 NADH + 2 H+ (R00937, EC 1.5.1.3). Catalysed by dihydrofolate reductase: JNX00_08340.
  Tetrahydrofolate <=> THF-L-glutamate. ATP + Tetrahydrofolate + L-Glutamate <=> ADP + Orthophosphate + THF-L-glutamate (R00942, EC 6.3.2.17). Catalysed by dihydrofolate synthase / folylpolyglutamate synthase: folC.
  Folate => Tetrahydrofolate. Tetrahydrofolate + 2 NADP+ <=> Folate + 2 NADPH + 2 H+ (R00940, EC 1.5.1.3). Catalysed by dihydrofolate reductase: JNX00_08340.
  Dihydrofolate <=> Folate. Dihydrofolate + NADP+ <=> Folate + NADPH + H+ (R02236, EC 1.5.1.3). Catalysed by dihydrofolate reductase: JNX00_08340.
  UDP-glucuronate <=> UDP-D-galacturonate (R01385, EC 5.1.3.6). Catalysed by UDP-glucuronate 4-epimerase: JNX00_05675.
  4-Amino-5-hydroxymethyl-2-methylpyrimidine => 4-Amino-2-methyl-5-(phosphooxymethyl)pyrimidine. ATP + 4-Amino-5-hydroxymethyl-2-methylpyrimidine <=> ADP + 4-Amino-2-methyl-5-(phosphooxymethyl)pyrimidine (R03471, EC 2.7.1.49). Catalysed by hydroxymethylpyrimidine/phosphomethylpyrimidine kinase: JNX00_16920, thiD.
  Enzyme N6-(dihydrolipoyl)lysine <=> Enzyme N6-(lipoyl)lysine. Enzyme N6-(dihydrolipoyl)lysine + NAD+ <=> Enzyme N6-(lipoyl)lysine + NADH + H+ (R07618, EC 1.8.1.4). Catalysed by dihydrolipoyl dehydrogenase: lpdA (JNX00_13625), lpdA (JNX00_13735).
  L-Methionine => S-Adenosyl-L-methionine. Orthophosphate + Diphosphate + S-Adenosyl-L-methionine <=> ATP + L-Methionine + H2O (R00177, EC 2.5.1.6). Catalysed by S-adenosylmethionine synthetase: JNX00_04700.
  Nicotinate => Nicotinate D-ribonucleotide. Nicotinate D-ribonucleotide + Diphosphate + ADP + Orthophosphate <=> Nicotinate + 5-Phospho-alpha-D-ribose 1-diphosphate + ATP + H2O + H+ (R01724, EC 6.3.4.21). Catalysed by nicotinate phosphoribosyltransferase: pncB (JNX00_00350).
  Cob(I)alamin => Cobamide coenzyme. ATP + Cob(I)alamin <=> Triphosphate + Cobamide coenzyme (R01492, EC 2.5.1.17). Catalysed by cob(I)alamin adenosyltransferase: JNX00_00810; cob(I)alamin adenosyltransferase: cobO.
  3-(4-Hydroxyphenyl)pyruvate => Homogentisate. 3-(4-Hydroxyphenyl)pyruvate + Oxygen <=> Homogentisate + CO2 (R02521, EC 1.13.11.27). Catalysed by 4-hydroxyphenylpyruvate dioxygenase: hppD (JNX00_02730).
  L-Cysteine => [Enzyme]-S-sulfanylcysteine. [Enzyme]-cysteine + L-Cysteine <=> [Enzyme]-S-sulfanylcysteine + L-Alanine (R07460, EC 2.8.1.7). Catalysed by cysteine desulfurase: JNX00_14995.
  Octanoic acid => [Lipoyl-carrier protein E2]-N6-octanoyl-L-lysine. ATP + Octanoic acid + Lipoyl-carrier protein E2 <=> [Lipoyl-carrier protein E2]-N6-octanoyl-L-lysine + AMP + Diphosphate (R12429, EC 6.3.1.20). Catalysed by lipoate---protein ligase: JNX00_03705.
  7,8-Dihydrobiopterin => Tetrahydrobiopterin. Tetrahydrobiopterin + NADP+ <=> 7,8-Dihydrobiopterin + NADPH + H+ (R11765, EC 1.5.1.3). Catalysed by dihydrofolate reductase: JNX00_08340.
  THF-polyglutamate <=> THF-polyglutamate. ATP + THF-polyglutamate(n) + L-Glutamate <=> ADP + Orthophosphate + THF-polyglutamate(n+1) (R04241, EC 6.3.2.17). Catalysed by dihydrofolate synthase / folylpolyglutamate synthase: folC.

The pathway described above: Biosynthesis of cofactors - Hydrogenophaga sp. YM1
KEGG pathway hyy01240

## Modules complete in this genome
  Riboflavin biosynthesis, plants and bacteria, GTP => riboflavin/FMN/FAD (M00125)
  Tetrahydrofolate biosynthesis, GTP => THF (M00126)
  Adenine ribonucleotide biosynthesis, IMP => ADP,ATP (M00049)
  Pyrimidine ribonucleotide biosynthesis, UMP => UDP/UTP,CDP/CTP (M00052)
  NAD biosynthesis, aspartate => quinolinate => NAD (M00115)
  Glutathione biosynthesis, glutamate => glutathione (M00118)
  Pantothenate biosynthesis, valine/L-aspartate => pantothenate (M00119)
  Coenzyme A biosynthesis, pantothenate => CoA (M00120)
  Heme biosynthesis, plants and bacteria, glutamate => heme (M00121)
  Cobalamin biosynthesis, cobyrinate a,c-diamide => cobalamin (M00122)
  Biotin biosynthesis, pimeloyl-ACP/CoA => biotin (M00123)
  Lipoic acid biosynthesis, plants and bacteria, octanoyl-ACP => dihydrolipoyl-E2/H (M00881)
  Molybdenum cofactor biosynthesis, GTP => molybdenum cofactor (M00880)
